iCTH775 (maranasgroup/iCTH669): Nicotinate and nicotinamide metabolism
Organism: an organism or community that the file does not name
3 reactions and 2 genes.
The model file names no subsystems; reactions are grouped by the subsystem or pathway that their identifiers have in BiGG, VMH, KEGG or MetaCyc, so a group may be only a fragment of its pathway.

1. L-aspartate oxidase (ASPO2), EC 1.4.1.21
   L Aspartate c + NAD_c => H plus c + Iminoaspartate_c + NADH_c  (cytosol)
   Genes: CLO1313_RS15335_CDS_1

2. Nicotinate nucleotide adenylyltransferase (NNAT), EC 2.7.7.18
   ATP_c + H plus c + Nicotinate ribonucleotide c => Deamido NAD c + PPi_c  (cytosol)
   Genes: CLO1313_RS05180_CDS_1

3. L-aspartate oxidase (nadp) (ASPO2y), EC 1.4.1.21
   L Aspartate c + NADP_c => H plus c + Iminoaspartate_c + NADPH_c  (cytosol)
   Genes: CLO1313_RS15335_CDS_1